# Fatty acid metabolism - Acinetobacter bereziniae
KEGG pathway aber01212
Organism: Acinetobacter bereziniae (Prokaryotes > Bacteria > other Gammaproteobacteria > Acinetobacter)
Genes are placed on KEGG's reference pathway by orthology. The organism may not use every step.
Class: Pathway map

Fatty acid biosynthesis, elongation (module M00083, complete in this genome)
1) Acetyl-[acyl-carrier protein] + Malonyl-[acyl-carrier protein] => Acetoacetyl-[acp]. Acetyl-[acyl-carrier protein] + Malonyl-[acyl-carrier protein] <=> Acetoacetyl-[acp] + CO2 + Acyl-carrier protein (R04355, EC 2.3.1.41). Catalysed by 3-oxoacyl-[acyl-carrier-protein] synthase I: BSR55_17175.
2) Acetoacetyl-[acp] => (3R)-3-Hydroxybutanoyl-[acyl-carrier protein]. (3R)-3-Hydroxybutanoyl-[acyl-carrier protein] + NADP+ <=> Acetoacetyl-[acp] + NADPH + H+ (R04533, EC 1.1.1.100). Catalysed by 3-oxoacyl-[acyl-carrier protein] reductase: BSR55_03545, BSR55_03550, BSR55_08070, BSR55_10825, BSR55_12425, BSR55_15455, BSR55_17975.
3) (3R)-3-Hydroxybutanoyl-[acyl-carrier protein] => But-2-enoyl-[acyl-carrier protein]. (3R)-3-Hydroxybutanoyl-[acyl-carrier protein] <=> But-2-enoyl-[acyl-carrier protein] + H2O (R04428, EC 4.2.1.59). Catalysed by 3-hydroxyacyl-[acyl-carrier-protein] dehydratase: BSR55_11870.
4) But-2-enoyl-[acyl-carrier protein] => Butyryl-[acp]. Butyryl-[acp] + NAD+ <=> But-2-enoyl-[acyl-carrier protein] + NADH + H+ (R04429, EC 1.3.1.9). Catalysed by enoyl-[acyl-carrier protein] reductase I: BSR55_02730. Alternatively: Butyryl-[acp] + NADP+ <=> But-2-enoyl-[acyl-carrier protein] + NADPH + H+ (R04430, EC 1.3.1.10). Catalysed by enoyl-[acyl-carrier protein] reductase I: BSR55_02730.
5) Butyryl-[acp] + Malonyl-[acyl-carrier protein] => 3-Oxohexanoyl-[acp]. Butyryl-[acp] + Malonyl-[acyl-carrier protein] <=> 3-Oxohexanoyl-[acp] + CO2 + Acyl-carrier protein (R04952, EC 2.3.1.41). Catalysed by 3-oxoacyl-[acyl-carrier-protein] synthase I: BSR55_17175.
6) 3-Oxohexanoyl-[acp] => (3R)-3-Hydroxyhexanoyl-[acyl-carrier protein]. (3R)-3-Hydroxyhexanoyl-[acyl-carrier protein] + NADP+ <=> 3-Oxohexanoyl-[acp] + NADPH + H+ (R04953, EC 1.1.1.100). Catalysed by 3-oxoacyl-[acyl-carrier protein] reductase: BSR55_03545, BSR55_03550, BSR55_08070, BSR55_10825, BSR55_12425, BSR55_15455, BSR55_17975.
7) (3R)-3-Hydroxyhexanoyl-[acyl-carrier protein] => trans-Hex-2-enoyl-[acp]. (3R)-3-Hydroxyhexanoyl-[acyl-carrier protein] <=> trans-Hex-2-enoyl-[acp] + H2O (R04954, EC 4.2.1.59). Catalysed by 3-hydroxyacyl-[acyl-carrier-protein] dehydratase: BSR55_11870.
8) trans-Hex-2-enoyl-[acp] => Hexanoyl-[acp]. Hexanoyl-[acp] + NAD+ <=> trans-Hex-2-enoyl-[acp] + NADH + H+ (R04955, EC 1.3.1.9). Catalysed by enoyl-[acyl-carrier protein] reductase I: BSR55_02730. Alternatively: Hexanoyl-[acp] + NADP+ <=> trans-Hex-2-enoyl-[acp] + NADPH + H+ (R04956, EC 1.3.1.10). Catalysed by enoyl-[acyl-carrier protein] reductase I: BSR55_02730.
9) Hexanoyl-[acp] + Malonyl-[acyl-carrier protein] => 3-Oxooctanoyl-[acp]. Hexanoyl-[acp] + Malonyl-[acyl-carrier protein] <=> 3-Oxooctanoyl-[acp] + CO2 + Acyl-carrier protein (R04957, EC 2.3.1.41). Catalysed by 3-oxoacyl-[acyl-carrier-protein] synthase I: BSR55_17175.
10) 3-Oxooctanoyl-[acp] => (3R)-3-Hydroxyoctanoyl-[acyl-carrier protein]. (3R)-3-Hydroxyoctanoyl-[acyl-carrier protein] + NADP+ <=> 3-Oxooctanoyl-[acp] + NADPH + H+ (R04536, EC 1.1.1.100). Catalysed by 3-oxoacyl-[acyl-carrier protein] reductase: BSR55_03545, BSR55_03550, BSR55_08070, BSR55_10825, BSR55_12425, BSR55_15455, BSR55_17975.
11) (3R)-3-Hydroxyoctanoyl-[acyl-carrier protein] => trans-Oct-2-enoyl-[acp]. (3R)-3-Hydroxyoctanoyl-[acyl-carrier protein] <=> trans-Oct-2-enoyl-[acp] + H2O (R04537, EC 4.2.1.59). Catalysed by 3-hydroxyacyl-[acyl-carrier-protein] dehydratase: BSR55_11870.
12) trans-Oct-2-enoyl-[acp] => Octanoyl-[acp]. Octanoyl-[acp] + NAD+ <=> trans-Oct-2-enoyl-[acp] + NADH + H+ (R04958, EC 1.3.1.9). Catalysed by enoyl-[acyl-carrier protein] reductase I: BSR55_02730. Alternatively: Octanoyl-[acp] + NADP+ <=> trans-Oct-2-enoyl-[acp] + NADPH + H+ (R04959, EC 1.3.1.10). Catalysed by enoyl-[acyl-carrier protein] reductase I: BSR55_02730.
13) Octanoyl-[acp] + Malonyl-[acyl-carrier protein] => 3-Oxodecanoyl-[acp]. Octanoyl-[acp] + Malonyl-[acyl-carrier protein] <=> 3-Oxodecanoyl-[acp] + CO2 + Acyl-carrier protein (R04960, EC 2.3.1.41). Catalysed by 3-oxoacyl-[acyl-carrier-protein] synthase I: BSR55_17175.
14) 3-Oxodecanoyl-[acp] => (3R)-3-Hydroxydecanoyl-[acyl-carrier protein]. (3R)-3-Hydroxydecanoyl-[acyl-carrier protein] + NADP+ <=> 3-Oxodecanoyl-[acp] + NADPH (R04534, EC 1.1.1.100). Catalysed by 3-oxoacyl-[acyl-carrier protein] reductase: BSR55_03545, BSR55_03550, BSR55_08070, BSR55_10825, BSR55_12425, BSR55_15455, BSR55_17975.
15) (3R)-3-Hydroxydecanoyl-[acyl-carrier protein] => trans-Dec-2-enoyl-[acp]. (3R)-3-Hydroxydecanoyl-[acyl-carrier protein] <=> trans-Dec-2-enoyl-[acp] + H2O (R04535, EC 4.2.1.59). Catalysed by 3-hydroxyacyl-[acyl-carrier-protein] dehydratase: BSR55_11870.
16) trans-Dec-2-enoyl-[acp] => Decanoyl-[acp]. Decanoyl-[acp] + NAD+ <=> trans-Dec-2-enoyl-[acp] + NADH + H+ (R04961, EC 1.3.1.9). Catalysed by enoyl-[acyl-carrier protein] reductase I: BSR55_02730. Alternatively: Decanoyl-[acp] + NADP+ <=> trans-Dec-2-enoyl-[acp] + NADPH + H+ (R04962, EC 1.3.1.10). Catalysed by enoyl-[acyl-carrier protein] reductase I: BSR55_02730.
17) Decanoyl-[acp] + Malonyl-[acyl-carrier protein] => 3-Oxododecanoyl-[acp]. Decanoyl-[acp] + Malonyl-[acyl-carrier protein] <=> 3-Oxododecanoyl-[acp] + CO2 + Acyl-carrier protein (R04963, EC 2.3.1.41). Catalysed by 3-oxoacyl-[acyl-carrier-protein] synthase I: BSR55_17175.
18) 3-Oxododecanoyl-[acp] => (3R)-3-Hydroxydodecanoyl-[acyl-carrier protein]. (3R)-3-Hydroxydodecanoyl-[acyl-carrier protein] + NADP+ <=> 3-Oxododecanoyl-[acp] + NADPH + H+ (R04964, EC 1.1.1.100). Catalysed by 3-oxoacyl-[acyl-carrier protein] reductase: BSR55_03545, BSR55_03550, BSR55_08070, BSR55_10825, BSR55_12425, BSR55_15455, BSR55_17975.
19) (3R)-3-Hydroxydodecanoyl-[acyl-carrier protein] => trans-Dodec-2-enoyl-[acp]. (3R)-3-Hydroxydodecanoyl-[acyl-carrier protein] <=> trans-Dodec-2-enoyl-[acp] + H2O (R04965, EC 4.2.1.59). Catalysed by 3-hydroxyacyl-[acyl-carrier-protein] dehydratase: BSR55_11870.
20) trans-Dodec-2-enoyl-[acp] => Dodecanoyl-[acyl-carrier protein]. Dodecanoyl-[acyl-carrier protein] + NAD+ <=> trans-Dodec-2-enoyl-[acp] + NADH + H+ (R04724, EC 1.3.1.9). Catalysed by enoyl-[acyl-carrier protein] reductase I: BSR55_02730. Alternatively: Dodecanoyl-[acyl-carrier protein] + NADP+ <=> trans-Dodec-2-enoyl-[acp] + NADPH + H+ (R04725, EC 1.3.1.10). Catalysed by enoyl-[acyl-carrier protein] reductase I: BSR55_02730.
21) Dodecanoyl-[acyl-carrier protein] + Malonyl-[acyl-carrier protein] => 3-Oxotetradecanoyl-[acp]. Dodecanoyl-[acyl-carrier protein] + Malonyl-[acyl-carrier protein] <=> 3-Oxotetradecanoyl-[acp] + CO2 + Acyl-carrier protein (R04726, EC 2.3.1.41). Catalysed by 3-oxoacyl-[acyl-carrier-protein] synthase I: BSR55_17175.
22) 3-Oxotetradecanoyl-[acp] => (3R)-3-Hydroxytetradecanoyl-[acyl-carrier protein]. (3R)-3-Hydroxytetradecanoyl-[acyl-carrier protein] + NADP+ <=> 3-Oxotetradecanoyl-[acp] + NADPH + H+ (R04566, EC 1.1.1.100). Catalysed by 3-oxoacyl-[acyl-carrier protein] reductase: BSR55_03545, BSR55_03550, BSR55_08070, BSR55_10825, BSR55_12425, BSR55_15455, BSR55_17975.
23) (3R)-3-Hydroxytetradecanoyl-[acyl-carrier protein] => trans-Tetradec-2-enoyl-[acp]. (3R)-3-Hydroxytetradecanoyl-[acyl-carrier protein] <=> trans-Tetradec-2-enoyl-[acp] + H2O (R04568, EC 4.2.1.59). Catalysed by 3-hydroxyacyl-[acyl-carrier-protein] dehydratase: BSR55_11870.
24) trans-Tetradec-2-enoyl-[acp] => Tetradecanoyl-[acp]. Tetradecanoyl-[acp] + NAD+ <=> trans-Tetradec-2-enoyl-[acp] + NADH + H+ (R04966, EC 1.3.1.9). Catalysed by enoyl-[acyl-carrier protein] reductase I: BSR55_02730. Alternatively: Tetradecanoyl-[acp] + NADP+ <=> trans-Tetradec-2-enoyl-[acp] + NADPH + H+ (R04967, EC 1.3.1.10). Catalysed by enoyl-[acyl-carrier protein] reductase I: BSR55_02730.
25) Tetradecanoyl-[acp] + Malonyl-[acyl-carrier protein] => 3-Oxohexadecanoyl-[acp]. Tetradecanoyl-[acp] + Malonyl-[acyl-carrier protein] <=> 3-Oxohexadecanoyl-[acp] + CO2 + Acyl-carrier protein (R04968, EC 2.3.1.41). Catalysed by 3-oxoacyl-[acyl-carrier-protein] synthase I: BSR55_17175.
26) 3-Oxohexadecanoyl-[acp] => (3R)-3-Hydroxypalmitoyl-[acyl-carrier protein]. (3R)-3-Hydroxypalmitoyl-[acyl-carrier protein] + NADP+ <=> 3-Oxohexadecanoyl-[acp] + NADPH + H+ (R04543, EC 1.1.1.100). Catalysed by 3-oxoacyl-[acyl-carrier protein] reductase: BSR55_03545, BSR55_03550, BSR55_08070, BSR55_10825, BSR55_12425, BSR55_15455, BSR55_17975.
27) (3R)-3-Hydroxypalmitoyl-[acyl-carrier protein] => trans-Hexadec-2-enoyl-[acp]. (3R)-3-Hydroxypalmitoyl-[acyl-carrier protein] <=> trans-Hexadec-2-enoyl-[acp] + H2O (R04544, EC 4.2.1.59). Catalysed by 3-hydroxyacyl-[acyl-carrier-protein] dehydratase: BSR55_11870.
28) trans-Hexadec-2-enoyl-[acp] => Hexadecanoyl-[acp]. Hexadecanoyl-[acp] + NAD+ <=> trans-Hexadec-2-enoyl-[acp] + NADH + H+ (R04969, EC 1.3.1.9). Catalysed by enoyl-[acyl-carrier protein] reductase I: BSR55_02730. Alternatively: Hexadecanoyl-[acp] + NADP+ <=> trans-Hexadec-2-enoyl-[acp] + NADPH + H+ (R04970, EC 1.3.1.10). Catalysed by enoyl-[acyl-carrier protein] reductase I: BSR55_02730.

beta-Oxidation (module M00087, complete in this genome)
1) Palmitoyl-CoA => trans-Hexadec-2-enoyl-CoA. Palmitoyl-CoA + FAD <=> trans-Hexadec-2-enoyl-CoA + FADH2 (R01279, EC 1.3.8.7, 1.3.8.8, 1.3.99.-). Catalysed by acyl-CoA dehydrogenase: BSR55_10480, BSR55_11115, BSR55_18410, BSR55_18415; long-chain-acyl-CoA dehydrogenase: BSR55_02410, BSR55_13470, BSR55_14030; acyl-CoA dehydrogenase: BSR55_14815.
2) trans-Hexadec-2-enoyl-CoA <=> (S)-3-Hydroxyhexadecanoyl-CoA. (S)-3-Hydroxyhexadecanoyl-CoA <=> trans-Hexadec-2-enoyl-CoA + H2O (R04738, EC 4.2.1.17). Catalysed by enoyl-CoA hydratase: BSR55_10730, BSR55_10890; 3-hydroxyacyl-CoA dehydrogenase / enoyl-CoA hydratase / 3-hydroxybutyryl-CoA epimerase: BSR55_18085; 3-hydroxyacyl-CoA dehydrogenase / enoyl-CoA hydratase / 3-hydroxybutyryl-CoA epimerase / enoyl-CoA isomerase: BSR55_19740.
3) (S)-3-Hydroxyhexadecanoyl-CoA <=> 3-Oxopalmitoyl-CoA. (S)-3-Hydroxyhexadecanoyl-CoA + NAD+ <=> 3-Oxopalmitoyl-CoA + NADH + H+ (R04737, EC 1.1.1.35). Catalysed by 3-hydroxyacyl-CoA dehydrogenase / enoyl-CoA hydratase / 3-hydroxybutyryl-CoA epimerase: BSR55_18085; 3-hydroxyacyl-CoA dehydrogenase / enoyl-CoA hydratase / 3-hydroxybutyryl-CoA epimerase / enoyl-CoA isomerase: BSR55_19740.
4) 3-Oxopalmitoyl-CoA <=> Tetradecanoyl-CoA + Acetyl-CoA. Tetradecanoyl-CoA + Acetyl-CoA <=> CoA + 3-Oxopalmitoyl-CoA (R03991, EC 2.3.1.16). Catalysed by acetyl-CoA acyltransferase: fadA (BSR55_19745).
5) Tetradecanoyl-CoA => trans-Tetradec-2-enoyl-CoA. Tetradecanoyl-CoA + FAD <=> trans-Tetradec-2-enoyl-CoA + FADH2 (R03990, EC 1.3.8.7, 1.3.8.8, 1.3.99.-). Catalysed by acyl-CoA dehydrogenase: BSR55_10480, BSR55_11115, BSR55_18410, BSR55_18415; long-chain-acyl-CoA dehydrogenase: BSR55_02410, BSR55_13470, BSR55_14030; acyl-CoA dehydrogenase: BSR55_14815.
6) trans-Tetradec-2-enoyl-CoA <=> (S)-3-Hydroxytetradecanoyl-CoA. (S)-3-Hydroxytetradecanoyl-CoA <=> trans-Tetradec-2-enoyl-CoA + H2O (R04740, EC 4.2.1.17). Catalysed by enoyl-CoA hydratase: BSR55_10730, BSR55_10890; 3-hydroxyacyl-CoA dehydrogenase / enoyl-CoA hydratase / 3-hydroxybutyryl-CoA epimerase: BSR55_18085; 3-hydroxyacyl-CoA dehydrogenase / enoyl-CoA hydratase / 3-hydroxybutyryl-CoA epimerase / enoyl-CoA isomerase: BSR55_19740.
7) (S)-3-Hydroxytetradecanoyl-CoA <=> 3-Oxotetradecanoyl-CoA. (S)-3-Hydroxytetradecanoyl-CoA + NAD+ <=> 3-Oxotetradecanoyl-CoA + NADH (R04739, EC 1.1.1.35). Catalysed by 3-hydroxyacyl-CoA dehydrogenase / enoyl-CoA hydratase / 3-hydroxybutyryl-CoA epimerase: BSR55_18085; 3-hydroxyacyl-CoA dehydrogenase / enoyl-CoA hydratase / 3-hydroxybutyryl-CoA epimerase / enoyl-CoA isomerase: BSR55_19740.
8) 3-Oxotetradecanoyl-CoA <=> Lauroyl-CoA + Acetyl-CoA. Lauroyl-CoA + Acetyl-CoA <=> CoA + 3-Oxotetradecanoyl-CoA (R03858, EC 2.3.1.16). Catalysed by acetyl-CoA acyltransferase: fadA.
9) Lauroyl-CoA => 2-trans-Dodecenoyl-CoA. Lauroyl-CoA + FAD <=> 2-trans-Dodecenoyl-CoA + FADH2 (R03857, EC 1.3.8.7, 1.3.8.8, 1.3.99.-). Catalysed by acyl-CoA dehydrogenase: BSR55_10480, BSR55_11115, BSR55_18410, BSR55_18415; long-chain-acyl-CoA dehydrogenase: BSR55_02410, BSR55_13470, BSR55_14030; acyl-CoA dehydrogenase: BSR55_14815.
10) 2-trans-Dodecenoyl-CoA <=> (S)-3-Hydroxydodecanoyl-CoA. (S)-3-Hydroxydodecanoyl-CoA <=> 2-trans-Dodecenoyl-CoA + H2O (R04170, EC 4.2.1.17). Catalysed by enoyl-CoA hydratase: BSR55_10730, BSR55_10890; 3-hydroxyacyl-CoA dehydrogenase / enoyl-CoA hydratase / 3-hydroxybutyryl-CoA epimerase: BSR55_18085; 3-hydroxyacyl-CoA dehydrogenase / enoyl-CoA hydratase / 3-hydroxybutyryl-CoA epimerase / enoyl-CoA isomerase: BSR55_19740.
11) (S)-3-Hydroxydodecanoyl-CoA <=> 3-Oxododecanoyl-CoA. (S)-3-Hydroxydodecanoyl-CoA + NAD+ <=> 3-Oxododecanoyl-CoA + NADH + H+ (R04741, EC 1.1.1.35). Catalysed by 3-hydroxyacyl-CoA dehydrogenase / enoyl-CoA hydratase / 3-hydroxybutyryl-CoA epimerase: BSR55_18085; 3-hydroxyacyl-CoA dehydrogenase / enoyl-CoA hydratase / 3-hydroxybutyryl-CoA epimerase / enoyl-CoA isomerase: BSR55_19740.
12) 3-Oxododecanoyl-CoA <=> Decanoyl-CoA + Acetyl-CoA. Decanoyl-CoA + Acetyl-CoA <=> CoA + 3-Oxododecanoyl-CoA (R04742, EC 2.3.1.16). Catalysed by acetyl-CoA acyltransferase: fadA.
13) Decanoyl-CoA => trans-Dec-2-enoyl-CoA. Decanoyl-CoA + FAD <=> trans-Dec-2-enoyl-CoA + FADH2 (R04754, EC 1.3.8.7, 1.3.8.8, 1.3.99.-). Catalysed by acyl-CoA dehydrogenase: BSR55_10480, BSR55_11115, BSR55_18410, BSR55_18415; long-chain-acyl-CoA dehydrogenase: BSR55_02410, BSR55_13470, BSR55_14030; acyl-CoA dehydrogenase: BSR55_14815.
14) trans-Dec-2-enoyl-CoA <=> (S)-Hydroxydecanoyl-CoA. (S)-Hydroxydecanoyl-CoA <=> trans-Dec-2-enoyl-CoA + H2O (R04744, EC 4.2.1.17). Catalysed by enoyl-CoA hydratase: BSR55_10730, BSR55_10890; 3-hydroxyacyl-CoA dehydrogenase / enoyl-CoA hydratase / 3-hydroxybutyryl-CoA epimerase: BSR55_18085; 3-hydroxyacyl-CoA dehydrogenase / enoyl-CoA hydratase / 3-hydroxybutyryl-CoA epimerase / enoyl-CoA isomerase: BSR55_19740.
15) (S)-Hydroxydecanoyl-CoA <=> 3-Oxodecanoyl-CoA. Reaction R04743. No gene is listed for this step.
16) 3-Oxodecanoyl-CoA <=> Octanoyl-CoA + Acetyl-CoA. Octanoyl-CoA + Acetyl-CoA <=> CoA + 3-Oxodecanoyl-CoA (R03778, EC 2.3.1.16). Catalysed by acetyl-CoA acyltransferase: fadA.
17) Octanoyl-CoA => trans-Oct-2-enoyl-CoA. Octanoyl-CoA + FAD <=> trans-Oct-2-enoyl-CoA + FADH2 (R03777, EC 1.3.8.7, 1.3.8.8, 1.3.99.-). Catalysed by acyl-CoA dehydrogenase: BSR55_10480, BSR55_11115, BSR55_18410, BSR55_18415; long-chain-acyl-CoA dehydrogenase: BSR55_02410, BSR55_13470, BSR55_14030; acyl-CoA dehydrogenase: BSR55_14815.
18) trans-Oct-2-enoyl-CoA <=> (S)-3-Hydroxyoctanoyl-CoA. (S)-3-Hydroxyoctanoyl-CoA <=> trans-Oct-2-enoyl-CoA + H2O (R04746, EC 4.2.1.17). Catalysed by enoyl-CoA hydratase: BSR55_10730, BSR55_10890; 3-hydroxyacyl-CoA dehydrogenase / enoyl-CoA hydratase / 3-hydroxybutyryl-CoA epimerase: BSR55_18085; 3-hydroxyacyl-CoA dehydrogenase / enoyl-CoA hydratase / 3-hydroxybutyryl-CoA epimerase / enoyl-CoA isomerase: BSR55_19740.
19) (S)-3-Hydroxyoctanoyl-CoA <=> 3-Oxooctanoyl-CoA. (S)-3-Hydroxyoctanoyl-CoA + NAD+ <=> 3-Oxooctanoyl-CoA + NADH + H+ (R04745, EC 1.1.1.35). Catalysed by 3-hydroxyacyl-CoA dehydrogenase / enoyl-CoA hydratase / 3-hydroxybutyryl-CoA epimerase: BSR55_18085; 3-hydroxyacyl-CoA dehydrogenase / enoyl-CoA hydratase / 3-hydroxybutyryl-CoA epimerase / enoyl-CoA isomerase: BSR55_19740.
20) 3-Oxooctanoyl-CoA <=> Hexanoyl-CoA + Acetyl-CoA. Hexanoyl-CoA + Acetyl-CoA <=> CoA + 3-Oxooctanoyl-CoA (R04747, EC 2.3.1.16). Catalysed by acetyl-CoA acyltransferase: fadA.
21) Hexanoyl-CoA => trans-Hex-2-enoyl-CoA. Hexanoyl-CoA + FAD <=> trans-Hex-2-enoyl-CoA + FADH2 (R04751, EC 1.3.8.1, 1.3.8.7, 1.3.8.8, 1.3.99.-). Catalysed by butyryl-CoA dehydrogenase: BSR55_10895; acyl-CoA dehydrogenase: BSR55_10480, BSR55_11115, BSR55_18410, BSR55_18415; long-chain-acyl-CoA dehydrogenase: BSR55_02410, BSR55_13470, BSR55_14030; acyl-CoA dehydrogenase: BSR55_14815.
22) trans-Hex-2-enoyl-CoA <=> (S)-Hydroxyhexanoyl-CoA. (S)-Hydroxyhexanoyl-CoA <=> trans-Hex-2-enoyl-CoA + H2O (R04749, EC 4.2.1.17). Catalysed by enoyl-CoA hydratase: BSR55_10730, BSR55_10890; 3-hydroxyacyl-CoA dehydrogenase / enoyl-CoA hydratase / 3-hydroxybutyryl-CoA epimerase: BSR55_18085; 3-hydroxyacyl-CoA dehydrogenase / enoyl-CoA hydratase / 3-hydroxybutyryl-CoA epimerase / enoyl-CoA isomerase: BSR55_19740.
23) (S)-Hydroxyhexanoyl-CoA <=> 3-Oxohexanoyl-CoA. (S)-Hydroxyhexanoyl-CoA + NAD+ <=> 3-Oxohexanoyl-CoA + NADH + H+ (R04748, EC 1.1.1.35). Catalysed by 3-hydroxyacyl-CoA dehydrogenase / enoyl-CoA hydratase / 3-hydroxybutyryl-CoA epimerase: BSR55_18085; 3-hydroxyacyl-CoA dehydrogenase / enoyl-CoA hydratase / 3-hydroxybutyryl-CoA epimerase / enoyl-CoA isomerase: BSR55_19740.
24) 3-Oxohexanoyl-CoA <=> Butanoyl-CoA + Acetyl-CoA. Acetyl-CoA + Butanoyl-CoA <=> CoA + 3-Oxohexanoyl-CoA (R01177, EC 2.3.1.16, 2.3.1.9). Catalysed by acetyl-CoA C-acetyltransferase: BSR55_12430, BSR55_13660, BSR55_18090; acetyl-CoA acyltransferase: fadA.
25) Butanoyl-CoA <=> Crotonoyl-CoA. Butanoyl-CoA + FAD <=> FADH2 + Crotonoyl-CoA (R01175, EC 1.3.8.1, 1.3.8.7, 1.3.99.-). Catalysed by butyryl-CoA dehydrogenase: BSR55_10895; acyl-CoA dehydrogenase: BSR55_10480, BSR55_11115, BSR55_18410, BSR55_18415; acyl-CoA dehydrogenase: BSR55_14815.
26) Crotonoyl-CoA <=> (S)-3-Hydroxybutanoyl-CoA. (S)-3-Hydroxybutanoyl-CoA <=> Crotonoyl-CoA + H2O (R03026, EC 4.2.1.17). Catalysed by enoyl-CoA hydratase: BSR55_10730, BSR55_10890; 3-hydroxyacyl-CoA dehydrogenase / enoyl-CoA hydratase / 3-hydroxybutyryl-CoA epimerase: BSR55_18085; 3-hydroxyacyl-CoA dehydrogenase / enoyl-CoA hydratase / 3-hydroxybutyryl-CoA epimerase / enoyl-CoA isomerase: BSR55_19740.
27) (S)-3-Hydroxybutanoyl-CoA <=> Acetoacetyl-CoA. (S)-3-Hydroxybutanoyl-CoA + NAD+ <=> Acetoacetyl-CoA + NADH + H+ (R01975, EC 1.1.1.35). Catalysed by 3-hydroxyacyl-CoA dehydrogenase / enoyl-CoA hydratase / 3-hydroxybutyryl-CoA epimerase: BSR55_18085; 3-hydroxyacyl-CoA dehydrogenase / enoyl-CoA hydratase / 3-hydroxybutyryl-CoA epimerase / enoyl-CoA isomerase: BSR55_19740.
28) Acetoacetyl-CoA <=> Acetyl-CoA. 2 Acetyl-CoA <=> CoA + Acetoacetyl-CoA (R00238, EC 2.3.1.16, 2.3.1.9). Catalysed by acetyl-CoA C-acetyltransferase: BSR55_12430, BSR55_13660, BSR55_18090; acetyl-CoA acyltransferase: fadA.

Fatty acid biosynthesis, initiation (module M00082, partly present)
1) Acetyl-CoA => Malonyl-CoA. ATP + Acetyl-CoA + HCO3- <=> ADP + Orthophosphate + Malonyl-CoA (R00742, EC 6.4.1.2). Catalysed by acetyl-CoA carboxylase, biotin carboxylase subunit: BSR55_11760; acetyl-CoA carboxylase carboxyl transferase subunit alpha: BSR55_04090; acetyl-CoA carboxylase carboxyl transferase subunit beta: BSR55_18030; acetyl-CoA carboxylase biotin carboxyl carrier protein: BSR55_11755; acetyl-CoA/propionyl-CoA/long-chain acyl-CoA carboxylase, biotin carboxylase, biotin carboxyl carrier protein: BSR55_18710.
2) Malonyl-CoA => Malonyl-[acyl-carrier protein]. Malonyl-CoA + Acyl-carrier protein <=> CoA + Malonyl-[acyl-carrier protein] (R01626, EC 2.3.1.39). Catalysed by [acyl-carrier-protein] S-malonyltransferase: BSR55_17980.
3) From the substrate of step 1: Acetyl-CoA => Acetyl-[acyl-carrier protein]. Reaction R01624. No gene is listed for this step.
4) Acetyl-[acyl-carrier protein] + Malonyl-[acyl-carrier protein] => Acetoacetyl-[acp]. Reaction R04355 (BSR55_17175), as in step 1 of module M00083.

Further reactions
- Hexadecanoic acid => Palmitoyl-CoA. ATP + Hexadecanoic acid + CoA <=> AMP + Palmitoyl-CoA + Diphosphate (R01280, EC 6.2.1.3). Catalysed by long-chain-fatty-acid---CoA ligase: BSR55_01110, BSR55_07585.
- Hexadecanoyl-[acp] => 3-Oxostearoyl-[acp]. Hexadecanoyl-[acp] + Malonyl-[acyl-carrier protein] <=> 3-Oxostearoyl-[acp] + Acyl-carrier protein + CO2 (R07762, EC 2.3.1.41). Catalysed by 3-oxoacyl-[acyl-carrier-protein] synthase I: BSR55_17175.
- 3-Oxostearoyl-[acp] => (3R)-3-Hydroxyoctadecanoyl-[acyl-carrier protein]. 3-Oxostearoyl-[acp] + NADPH + H+ <=> (3R)-3-Hydroxyoctadecanoyl-[acyl-carrier protein] + NADP+ (R07763, EC 1.1.1.100). Catalysed by 3-oxoacyl-[acyl-carrier protein] reductase: BSR55_03545, BSR55_03550, BSR55_08070, BSR55_10825, BSR55_12425, BSR55_15455, BSR55_17975.
- (3R)-3-Hydroxyoctadecanoyl-[acyl-carrier protein] => (2E)-Octadecenoyl-[acp]. (3R)-3-Hydroxyoctadecanoyl-[acyl-carrier protein] <=> (2E)-Octadecenoyl-[acp] + H2O (R07764, EC 2.3.1.-, 4.2.1.-). Catalysed by 3-hydroxyacyl-[acyl-carrier-protein] dehydratase: BSR55_11870.
- (2E)-Octadecenoyl-[acp] => Octadecanoyl-[acyl-carrier protein]. (2E)-Octadecenoyl-[acp] + NADH + H+ <=> Octadecanoyl-[acyl-carrier protein] + NAD+ (R07765, EC 1.3.1.9). Catalysed by enoyl-[acyl-carrier protein] reductase I: BSR55_02730.
- Links Stearoyl-CoA and Oleoyl-CoA. Stearoyl-CoA + 2 Ferrocytochrome b5 + Oxygen + 2 H+ <=> Oleoyl-CoA + 2 Ferricytochrome b5 + 2 H2O (R02222, EC 1.14.19.1). Catalysed by stearoyl-CoA desaturase (Delta-9 desaturase): BSR55_03055, BSR55_07685.
- Links Stearoyl-CoA and Oleoyl-CoA. Stearoyl-CoA + NADPH + H+ + Oxygen <=> Oleoyl-CoA + NADP+ + 2 H2O (R12048, EC 1.14.19.-). Catalysed by NADPH-dependent stearoyl-CoA 9-desaturase: BSR55_00310, BSR55_07610; stearoyl-CoA 9-desaturase NADPH oxidoreductase: BSR55_00305, BSR55_07605.

Modules complete in this genome
- beta-Oxidation, acyl-CoA synthesis (M00086)
- Fatty acid biosynthesis, elongation (M00083)
- beta-Oxidation (M00087)
